# Sulfur cycle - Sphingomonas sinipercae
KEGG pathway ssin01320
Organism: Sphingomonas sinipercae (Prokaryotes > Bacteria > Alphaproteobacteria > Sphingomonas)
The steps and any description are KEGG's general ones. This genome's genes are matched to them by orthology.
Class: Pathway map

Reactions:
Sulfate => Adenylyl sulfate. ATP + Sulfate <=> Diphosphate + Adenylyl sulfate (R00529, EC 2.7.7.4). Catalysed by bifunctional enzyme CysN/CysC: cysN (G7078_01690); sulfate adenylyltransferase subunit 2: cysD (G7078_01685).
Adenylyl sulfate => 3'-Phosphoadenylyl sulfate. ATP + Adenylyl sulfate <=> ADP + 3'-Phosphoadenylyl sulfate (R00509, EC 2.7.1.25). Catalysed by bifunctional enzyme CysN/CysC: cysN.
Hydrogen sulfide => L-Cysteine. O-Acetyl-L-serine + Hydrogen sulfide <=> L-Cysteine + Acetate (R00897, EC 2.5.1.47). Catalysed by cysteine synthase: cysK (G7078_08680).

Modules complete in this genome:
Cysteine biosynthesis, serine => cysteine (M00021)
